A KEGG organism pathway
Organism: Uruburuella suis (Prokaryotes > Bacteria > Betaproteobacteria > Uruburuella)
Genes are placed on KEGG's reference pathway by orthology. The organism may not use every step.

[Reaction sequence 1]
Step 1: beta-D-Glucose 6-phosphate => D-Glucono-1,5-lactone 6-phosphate. beta-D-Glucose 6-phosphate + NADP+ <=> D-Glucono-1,5-lactone 6-phosphate + NADPH + H+ (R02736, EC 1.1.1.363, 1.1.1.49). Catalysed by glucose-6-phosphate 1-dehydrogenase: zwf (LVJ78_02785). Alternatively: beta-D-Glucose 6-phosphate + NAD+ <=> D-Glucono-1,5-lactone 6-phosphate + NADH + H+ (R10907, EC 1.1.1.363). Catalysed by glucose-6-phosphate 1-dehydrogenase: zwf.
Step 2: D-Glucono-1,5-lactone 6-phosphate => 6-Phospho-D-gluconate. D-Glucono-1,5-lactone 6-phosphate + H2O <=> 6-Phospho-D-gluconate (R02035, EC 3.1.1.31). Catalysed by 6-phosphogluconolactonase: pgl (LVJ78_02790); 6-phosphogluconolactonase: LVJ78_00735.
Step 3: 6-Phospho-D-gluconate => D-Ribulose 5-phosphate. 6-Phospho-D-gluconate + NADP+ <=> D-Ribulose 5-phosphate + CO2 + NADPH + H+ (R01528, EC 1.1.1.44). Catalysed by 6-phosphogluconate dehydrogenase: gnd (LVJ78_00220). Alternatively: 6-Phospho-D-gluconate + NAD+ <=> D-Ribulose 5-phosphate + CO2 + NADH + H+ (R10221, EC 1.1.1.343). Catalysed by 6-phosphogluconate dehydrogenase: gnd.
Step 4: D-Ribulose 5-phosphate <=> D-Xylulose 5-phosphate (R01529, EC 5.1.3.1). Catalysed by ribulose-phosphate 3-epimerase: rpe (LVJ78_06380).
Step 5: From the product of step 3: D-Ribulose 5-phosphate <=> D-Ribose 5-phosphate. D-Ribose 5-phosphate <=> D-Ribulose 5-phosphate (R01056, EC 5.3.1.6). Catalysed by ribose 5-phosphate isomerase A: rpiA (LVJ78_07495).
Step 6: D-Ribose 5-phosphate + D-Xylulose 5-phosphate <=> Sedoheptulose 7-phosphate + D-Glyceraldehyde 3-phosphate. Sedoheptulose 7-phosphate + D-Glyceraldehyde 3-phosphate <=> D-Ribose 5-phosphate + D-Xylulose 5-phosphate (R01641, EC 2.2.1.1). Catalysed by transketolase: tkt (LVJ78_03865).
Step 7: Sedoheptulose 7-phosphate + D-Glyceraldehyde 3-phosphate <=> D-Erythrose 4-phosphate + D-Fructose 6-phosphate (R08575, EC 2.2.1.2). Catalysed by transaldolase: tal (LVJ78_10635).
Step 8: D-Erythrose 4-phosphate + D-Xylulose 5-phosphate <=> D-Fructose 6-phosphate + D-Glyceraldehyde 3-phosphate. D-Fructose 6-phosphate + D-Glyceraldehyde 3-phosphate <=> D-Erythrose 4-phosphate + D-Xylulose 5-phosphate (R01067, EC 2.2.1.1). Catalysed by transketolase: tkt.
Step 9: D-Fructose 6-phosphate <=> alpha-D-Glucose 6-phosphate. alpha-D-Glucose 6-phosphate <=> D-Fructose 6-phosphate (R13199, EC 5.3.1.9). Catalysed by glucose-6-phosphate isomerase: pgi (LVJ78_00820), pgi (LVJ78_02805).
Step 10: alpha-D-Glucose 6-phosphate <=> beta-D-Glucose 6-phosphate (R02739, EC 5.3.1.9). Catalysed by glucose-6-phosphate isomerase: pgi.

[Reaction sequence 2]
Step 1: Acetyl-CoA + Oxaloacetate <=> Citrate. Citrate + CoA <=> Acetyl-CoA + H2O + Oxaloacetate (R00351, EC 2.3.3.1, 2.3.3.5). Catalysed by citrate synthase: gltA (LVJ78_09500); 2-methylcitrate synthase: prpC (LVJ78_10420).
Step 2: Citrate => Isocitrate. Citrate <=> cis-Aconitate + H2O (R01325, EC 4.2.1.3). Catalysed by aconitate hydratase 2 / 2-methylisocitrate dehydratase: acnB (LVJ78_10695). Then: Isocitrate <=> cis-Aconitate + H2O (R01900, EC 4.2.1.3). Catalysed by aconitate hydratase 2 / 2-methylisocitrate dehydratase: acnB. Alternatively: Citrate <=> Isocitrate (R01324, EC 4.2.1.3). Catalysed by aconitate hydratase 2 / 2-methylisocitrate dehydratase: acnB.
Step 3: Isocitrate => 2-Oxoglutarate. Isocitrate + NADP+ <=> Oxalosuccinate + NADPH + H+ (R01899, EC 1.1.1.42). Catalysed by isocitrate dehydrogenase: icd (LVJ78_06465). Then: Oxalosuccinate <=> 2-Oxoglutarate + CO2 (R00268, EC 1.1.1.42). Catalysed by isocitrate dehydrogenase: icd. Alternatively: Isocitrate + NADP+ <=> 2-Oxoglutarate + CO2 + NADPH + H+ (R00267, EC 1.1.1.42). Catalysed by isocitrate dehydrogenase: icd.
Step 4: 2-Oxoglutarate + Enzyme N6-(lipoyl)lysine => [Dihydrolipoyllysine-residue succinyltransferase] S-succinyldihydrolipoyllysine. 2-Oxoglutarate + Thiamin diphosphate <=> 3-Carboxy-1-hydroxypropyl-ThPP + CO2 (R00621, EC 1.2.4.2). Catalysed by 2-oxoglutarate dehydrogenase E1 component: LVJ78_09495. Then: 3-Carboxy-1-hydroxypropyl-ThPP + Enzyme N6-(lipoyl)lysine <=> [Dihydrolipoyllysine-residue succinyltransferase] S-succinyldihydrolipoyllysine + Thiamin diphosphate (R03316, EC 1.2.4.2). Catalysed by 2-oxoglutarate dehydrogenase E1 component: LVJ78_09495. Alternatively: 2-Oxoglutarate + Enzyme N6-(lipoyl)lysine <=> [Dihydrolipoyllysine-residue succinyltransferase] S-succinyldihydrolipoyllysine + CO2 (R01700, EC 1.2.4.2). Catalysed by 2-oxoglutarate dehydrogenase E1 component: LVJ78_09495.
Step 5: [Dihydrolipoyllysine-residue succinyltransferase] S-succinyldihydrolipoyllysine => Succinyl-CoA + Enzyme N6-(dihydrolipoyl)lysine. Succinyl-CoA + Enzyme N6-(dihydrolipoyl)lysine <=> CoA + [Dihydrolipoyllysine-residue succinyltransferase] S-succinyldihydrolipoyllysine (R02570, EC 2.3.1.61). Catalysed by 2-oxoglutarate dehydrogenase E2 component (dihydrolipoamide succinyltransferase): odhB (LVJ78_09490).
Step 6: Enzyme N6-(dihydrolipoyl)lysine => Enzyme N6-(lipoyl)lysine. Enzyme N6-(dihydrolipoyl)lysine + NAD+ <=> Enzyme N6-(lipoyl)lysine + NADH + H+ (R07618, EC 1.8.1.4). Catalysed by dihydrolipoyl dehydrogenase: lpdA (LVJ78_05160), LVJ78_06135, lpdA (LVJ78_09480).
Step 7: Succinyl-CoA <=> Succinate. ATP + Succinate + CoA <=> ADP + Orthophosphate + Succinyl-CoA (R00405, EC 6.2.1.5). Catalysed by succinyl-CoA synthetase alpha subunit: sucD (LVJ78_09460); succinyl-CoA synthetase beta subunit: sucC (LVJ78_09465).
Step 8: Succinate <=> Fumarate. Quinone + Succinate <=> Hydroquinone + Fumarate (R02164, EC 1.3.5.1). Catalysed by succinate dehydrogenase flavoprotein subunit: sdhA (LVJ78_09515); succinate dehydrogenase iron-sulfur subunit: LVJ78_09510; succinate dehydrogenase cytochrome b subunit: sdhC (LVJ78_09525); succinate dehydrogenase membrane anchor subunit: sdhD (LVJ78_09520).
Step 9: Fumarate <=> (S)-Malate. (S)-Malate <=> Fumarate + H2O (R01082, EC 4.2.1.2). Catalysed by fumarate hydratase, class I: LVJ78_10030; fumarate hydratase, class II: fumC (LVJ78_06200).
Step 10: (S)-Malate => Oxaloacetate. (S)-Malate + NAD+ <=> Oxaloacetate + NADH + H+ (R00342, EC 1.1.1.37). Catalysed by malate dehydrogenase: LVJ78_09530. Alternatively: (S)-Malate + Quinone <=> Oxaloacetate + Hydroquinone (R00361, EC 1.1.5.4). Catalysed by malate dehydrogenase (quinone): mqo (LVJ78_10200).

[Reaction sequence 3]
Step 1: Oxaloacetate + Propanoyl-CoA <=> 2-Methylcitrate. 2-Methylcitrate + CoA <=> Propanoyl-CoA + Oxaloacetate + H2O (R00931, EC 2.3.3.5). Catalysed by 2-methylcitrate synthase: prpC.
Step 2: 2-Methylcitrate => 2-Methyl-trans-aconitate. 2-Methylcitrate <=> 2-Methyl-trans-aconitate + H2O (R11263, EC 4.2.1.117). Catalysed by 2-methylcitrate dehydratase (2-methyl-trans-aconitate forming): acnD (LVJ78_10425).
Step 3: 2-Methyl-trans-aconitate <=> (Z)-But-2-ene-1,2,3-tricarboxylate (R11264, EC 5.3.3.-). Catalysed by 2-methylaconitate isomerase: prpF (LVJ78_10245).
Step 4: (Z)-But-2-ene-1,2,3-tricarboxylate <=> (2S,3R)-3-Hydroxybutane-1,2,3-tricarboxylate. (2S,3R)-3-Hydroxybutane-1,2,3-tricarboxylate <=> (Z)-But-2-ene-1,2,3-tricarboxylate + H2O (R04425, EC 4.2.1.99). Catalysed by aconitate hydratase 2 / 2-methylisocitrate dehydratase: acnB.
Step 5: (2S,3R)-3-Hydroxybutane-1,2,3-tricarboxylate <=> Succinate. (2S,3R)-3-Hydroxybutane-1,2,3-tricarboxylate <=> Pyruvate + Succinate (R00409, EC 4.1.3.30). Catalysed by isocitrate/methylisocitrate lyase: LVJ78_10510; methylisocitrate lyase: prpB (LVJ78_10415).
Step 6: Succinate <=> Fumarate. Reaction R02164 (sdhA, LVJ78_09510, sdhC, sdhD), as in step 8 of reaction sequence 2.
Step 7: Fumarate <=> (S)-Malate. Reaction R01082 (LVJ78_10030, fumC), as in step 9 of reaction sequence 2.
Step 8: (S)-Malate => Oxaloacetate. Reaction R00342 (LVJ78_09530), as in step 10 of reaction sequence 2. Alternatively: Reaction R00361 (mqo), as in step 10 of reaction sequence 2.

[Reaction sequence 4]
Step 1: Glycerone phosphate <=> D-Glyceraldehyde 3-phosphate. D-Glyceraldehyde 3-phosphate <=> Glycerone phosphate (R01015, EC 5.3.1.1). Catalysed by triosephosphate isomerase (TIM): tpiA (LVJ78_02425).
Step 2: D-Glyceraldehyde 3-phosphate <=> 3-Phospho-D-glyceroyl phosphate. D-Glyceraldehyde 3-phosphate + Orthophosphate + NAD+ <=> 3-Phospho-D-glyceroyl phosphate + NADH + H+ (R01061, EC 1.2.1.12). Catalysed by glyceraldehyde 3-phosphate dehydrogenase (phosphorylating): gap (LVJ78_00235), gap (LVJ78_07525).
Step 3: 3-Phospho-D-glyceroyl phosphate <=> 3-Phospho-D-glycerate. ATP + 3-Phospho-D-glycerate <=> ADP + 3-Phospho-D-glyceroyl phosphate (R01512, EC 2.7.2.3). Catalysed by phosphoglycerate kinase: LVJ78_11155.
Step 4: 3-Phospho-D-glycerate <=> 2-Phospho-D-glycerate. 2-Phospho-D-glycerate <=> 3-Phospho-D-glycerate (R01518, EC 5.4.2.11). Catalysed by 2,3-bisphosphoglycerate-dependent phosphoglycerate mutase: LVJ78_00365.
Step 5: 2-Phospho-D-glycerate <=> Phosphoenolpyruvate. 2-Phospho-D-glycerate <=> Phosphoenolpyruvate + H2O (R00658, EC 4.2.1.11). Catalysed by enolase 1/2/3: eno (LVJ78_07755).
Step 6: Phosphoenolpyruvate => Pyruvate. ATP + Pyruvate <=> ADP + Phosphoenolpyruvate (R00200, EC 2.7.1.40). Catalysed by pyruvate kinase: pyk (LVJ78_11940).

[Reaction sequence 5]
Step 1: Acetyl-CoA + Oxaloacetate <=> Citrate. Reaction R00351 (gltA, prpC), as in step 1 of reaction sequence 2.
Step 2: Citrate => cis-Aconitate. Reaction R01325 (acnB), as in step 2 of reaction sequence 2.
Step 3: cis-Aconitate => Isocitrate. Reaction R01900 (acnB), as in step 2 of reaction sequence 2.
Step 4: Isocitrate => Glyoxylate. Isocitrate <=> Succinate + Glyoxylate (R00479, EC 4.1.3.1). Catalysed by isocitrate/methylisocitrate lyase: LVJ78_10510.
Step 5: Acetyl-CoA + Glyoxylate <=> (S)-Malate. (S)-Malate + CoA <=> Acetyl-CoA + H2O + Glyoxylate (R00472, EC 2.3.3.9). Catalysed by malate synthase: LVJ78_03890.
Step 6: (S)-Malate <=> Oxaloacetate. Reaction R00342 (LVJ78_09530), as in step 10 of reaction sequence 2.

[Reaction sequence 6]
Step 1: beta-D-Glucose 6-phosphate => D-Glucono-1,5-lactone 6-phosphate. Reaction R02736 (zwf), as in step 1 of reaction sequence 1.
Step 2: D-Glucono-1,5-lactone 6-phosphate => 6-Phospho-D-gluconate. Reaction R02035 (pgl, LVJ78_00735), as in step 2 of reaction sequence 1.
Step 3: 6-Phospho-D-gluconate => 2-Dehydro-3-deoxy-6-phospho-D-gluconate. 6-Phospho-D-gluconate <=> 2-Dehydro-3-deoxy-6-phospho-D-gluconate + H2O (R02036, EC 4.2.1.12). Catalysed by phosphogluconate dehydratase: edd (LVJ78_02780).
Step 4: 2-Dehydro-3-deoxy-6-phospho-D-gluconate <=> D-Glyceraldehyde 3-phosphate + Pyruvate (R05605, EC 4.1.2.14). Catalysed by 2-dehydro-3-deoxyphosphogluconate aldolase / (4S)-4-hydroxy-2-oxoglutarate aldolase: LVJ78_02775.

[Reaction sequence 7]
Step 1: Glycine + Lipoylprotein <=> [Protein]-S8-aminomethyldihydrolipoyllysine + CO2 (R03425, EC 1.4.4.2). Catalysed by glycine cleavage system P protein (glycine dehydrogenase): gcvP (LVJ78_04250).
Step 2: [Protein]-S8-aminomethyldihydrolipoyllysine + Tetrahydrofolate <=> Dihydrolipoylprotein + 5,10-Methylenetetrahydrofolate + Ammonia (R04125, EC 2.1.2.10). Catalysed by glycine cleavage system T protein (aminomethyltransferase): gcvT (LVJ78_04290).
Step 3: Dihydrolipoylprotein => Lipoylprotein. Dihydrolipoylprotein + NAD+ <=> Lipoylprotein + NADH + H+ (R03815, EC 1.8.1.4). Catalysed by dihydrolipoyl dehydrogenase: lpdA, LVJ78_06135.
Step 4: From the substrate of step 2: Glycine + Tetrahydrofolate => Ammonia + 5,10-Methylenetetrahydrofolate. Glycine + Tetrahydrofolate + NAD+ <=> 5,10-Methylenetetrahydrofolate + Ammonia + CO2 + NADH + H+ (R01221, EC 1.4.1.27). Catalysed by glycine cleavage system P protein (glycine dehydrogenase): gcvP; dihydrolipoyl dehydrogenase: lpdA, LVJ78_06135; glycine cleavage system T protein (aminomethyltransferase): gcvT; glycine cleavage system H protein: gcvH (LVJ78_04285).

[Reaction sequence 8]
Step 1: L-Serine => O-Acetyl-L-serine. L-Serine + Acetyl-CoA <=> O-Acetyl-L-serine + CoA (R00586, EC 2.3.1.30). Catalysed by serine O-acetyltransferase: cysE (LVJ78_03195).
Step 2: O-Acetyl-L-serine + Hydrogen sulfide => L-Cysteine. O-Acetyl-L-serine + Hydrogen sulfide <=> L-Cysteine + Acetate (R00897, EC 2.5.1.47). Catalysed by cysteine synthase: cysK (LVJ78_09550).

[Reaction sequence 9]
Step 1: Acetyl-CoA <=> Acetyl phosphate. Acetyl-CoA + Orthophosphate <=> CoA + Acetyl phosphate (R00230, EC 2.3.1.8). Catalysed by phosphate acetyltransferase: pta (LVJ78_09670).
Step 2: Acetyl phosphate <=> Acetate. ATP + Acetate <=> ADP + Acetyl phosphate (R00315, EC 2.7.2.1). Catalysed by acetate kinase: LVJ78_06585, LVJ78_10250, LVJ78_10255.

[Reaction sequence 10 (genes listed for only part of it)]
Step 1: CO2 + D-Ribulose 1,5-bisphosphate => 3-Phospho-D-glycerate. Reaction R00024. No gene is listed for this step.
Step 2: 3-Phospho-D-glycerate <=> 3-Phospho-D-glyceroyl phosphate. Reaction R01512 (LVJ78_11155), as in step 3 of reaction sequence 4.
Step 3: 3-Phospho-D-glyceroyl phosphate <=> D-Glyceraldehyde 3-phosphate. Reaction R01061 (gap), as in step 2 of reaction sequence 4.
Step 4: D-Glyceraldehyde 3-phosphate <=> Glycerone phosphate. Reaction R01015 (tpiA), as in step 1 of reaction sequence 4.
Step 5: D-Glyceraldehyde 3-phosphate + Glycerone phosphate <=> D-Fructose 1,6-bisphosphate. D-Fructose 1,6-bisphosphate <=> Glycerone phosphate + D-Glyceraldehyde 3-phosphate (R01068, EC 4.1.2.13). Catalysed by fructose-bisphosphate aldolase, class II: fba (LVJ78_11205).
Step 6: D-Fructose 1,6-bisphosphate => D-Fructose 6-phosphate. D-Fructose 1,6-bisphosphate + H2O <=> D-Fructose 6-phosphate + Orthophosphate (R00762, EC 3.1.3.11). Catalysed by fructose-1,6-bisphosphatase I: LVJ78_06980.
Step 7: D-Fructose 6-phosphate + D-Glyceraldehyde 3-phosphate <=> D-Erythrose 4-phosphate + D-Xylulose 5-phosphate. Reaction R01067 (tkt), as in step 8 of reaction sequence 1.
Step 8: D-Erythrose 4-phosphate + Glycerone phosphate => Sedoheptulose 1,7-bisphosphate. Sedoheptulose 1,7-bisphosphate <=> Glycerone phosphate + D-Erythrose 4-phosphate (R01829, EC 4.1.2.13). Catalysed by fructose-bisphosphate aldolase, class II: fba.
Step 9: From the product of step 7: D-Erythrose 4-phosphate + D-Fructose 6-phosphate <=> Sedoheptulose 7-phosphate + D-Glyceraldehyde 3-phosphate. Reaction R08575 (tal), as in step 7 of reaction sequence 1.
Step 10: From the product of step 8: Sedoheptulose 1,7-bisphosphate => Sedoheptulose 7-phosphate. Reaction R01845. No gene is listed for this step.
Step 11: Sedoheptulose 7-phosphate + D-Glyceraldehyde 3-phosphate <=> D-Ribose 5-phosphate + D-Xylulose 5-phosphate. Reaction R01641 (tkt), as in step 6 of reaction sequence 1.
Step 12: D-Ribose 5-phosphate <=> D-Ribulose 5-phosphate. Reaction R01056 (rpiA), as in step 5 of reaction sequence 1.
Step 13: From the product of step 11: D-Xylulose 5-phosphate <=> D-Ribulose 5-phosphate. Reaction R01529 (rpe), as in step 4 of reaction sequence 1.
Step 14: D-Ribulose 5-phosphate => D-Ribulose 1,5-bisphosphate. Reaction R01523. No gene is listed for this step.

[Reaction sequence 11 (genes listed for only part of it)]
Step 1: Glycine => L-Serine. 5,10-Methylenetetrahydrofolate + Glycine + H2O <=> Tetrahydrofolate + L-Serine (R00945, EC 2.1.2.1). Catalysed by glycine hydroxymethyltransferase: LVJ78_06430.
Step 2: L-Serine => Hydroxypyruvate. Reaction R00588. No gene is listed for this step.
Step 3: Hydroxypyruvate => D-Glycerate. D-Glycerate + NAD+ <=> Hydroxypyruvate + NADH + H+ (R01388, EC 1.1.1.29). Catalysed by glycerate dehydrogenase: LVJ78_00215.
Step 4: D-Glycerate => 2-Phospho-D-glycerate. Reaction R08572. No gene is listed for this step.
Step 5: 2-Phospho-D-glycerate <=> Phosphoenolpyruvate. Reaction R00658 (eno), as in step 5 of reaction sequence 4.
Step 6: Phosphoenolpyruvate => Oxaloacetate. Orthophosphate + Oxaloacetate <=> H2O + Phosphoenolpyruvate + CO2 (R00345, EC 4.1.1.31). Catalysed by phosphoenolpyruvate carboxylase: ppc (LVJ78_10980).
Step 7: Oxaloacetate <=> (S)-Malate. Reaction R00342 (LVJ78_09530), as in step 10 of reaction sequence 2.
Step 8: (S)-Malate => L-Malyl-CoA. Reaction R01256. No gene is listed for this step.
Step 9: L-Malyl-CoA <=> Glyoxylate. Reaction R00473. No gene is listed for this step.
Step 10: Glyoxylate => Glycine. Reaction R00588. No gene is listed for this step.

[Reaction sequence 12 (genes listed for only part of it)]
Step 1: 3-Phospho-D-glycerate => 3-Phosphonooxypyruvate. Reaction R01513. No gene is listed for this step.
Step 2: 3-Phosphonooxypyruvate => O-Phospho-L-serine. O-Phospho-L-serine + 2-Oxoglutarate <=> 3-Phosphonooxypyruvate + L-Glutamate (R04173, EC 2.6.1.52). Catalysed by phosphoserine aminotransferase: serC (LVJ78_02550).
Step 3: O-Phospho-L-serine => L-Serine. O-Phospho-L-serine + H2O <=> L-Serine + Orthophosphate (R00582, EC 3.1.3.3). Catalysed by phosphoserine phosphatase: serB (LVJ78_04440).

[Further reactions]
Acetyl-CoA => Malonyl-CoA. ATP + Acetyl-CoA + HCO3- <=> ADP + Orthophosphate + Malonyl-CoA (R00742, EC 6.4.1.2). Catalysed by acetyl-CoA carboxylase, biotin carboxylase subunit: accC (LVJ78_10590); acetyl-CoA carboxylase carboxyl transferase subunit alpha: LVJ78_08685; acetyl-CoA carboxylase carboxyl transferase subunit beta: accD (LVJ78_08030); acetyl-CoA carboxylase biotin carboxyl carrier protein: accB (LVJ78_10585).
(S)-3-Hydroxybutanoyl-CoA <=> Acetoacetyl-CoA. (S)-3-Hydroxybutanoyl-CoA + NAD+ <=> Acetoacetyl-CoA + NADH + H+ (R01975, EC 1.1.1.35). Catalysed by 3-hydroxyacyl-CoA dehydrogenase: LVJ78_00075.
Acetoacetyl-CoA <=> Acetyl-CoA. 2 Acetyl-CoA <=> CoA + Acetoacetyl-CoA (R00238, EC 2.3.1.9). Catalysed by acetyl-CoA C-acetyltransferase: LVJ78_06520.
Pyruvate => Phosphoenolpyruvate. ATP + Pyruvate + H2O <=> AMP + Phosphoenolpyruvate + Orthophosphate (R00199, EC 2.7.9.2). Catalysed by pyruvate, water dikinase: ppsA (LVJ78_06620).
alpha-D-Glucose => alpha-D-Glucose 6-phosphate. ATP + alpha-D-Glucose <=> ADP + alpha-D-Glucose 6-phosphate (R01786, EC 2.7.1.2). Catalysed by glucokinase: LVJ78_02795.
Hydrogen peroxide => Oxygen. 2 Hydrogen peroxide <=> Oxygen + 2 H2O (R00009, EC 1.11.1.6). Catalysed by catalase: LVJ78_02045.
(S)-Malate <=> Pyruvate. (S)-Malate + NAD+ <=> Pyruvate + CO2 + NADH + H+ (R00214, EC 1.1.1.38). Catalysed by malate dehydrogenase (oxaloacetate-decarboxylating): LVJ78_05700.
Formate + Tetrahydrofolate => 10-Formyltetrahydrofolate. Tetrahydrofolate + Formate + ATP <=> ADP + Orthophosphate + 10-Formyltetrahydrofolate (R00943, EC 6.3.4.3). Catalysed by formate--tetrahydrofolate ligase: LVJ78_07740.
10-Formyltetrahydrofolate => 5,10-Methenyltetrahydrofolate. 5,10-Methenyltetrahydrofolate + H2O <=> 10-Formyltetrahydrofolate + H+ (R01655, EC 3.5.4.9). Catalysed by methylenetetrahydrofolate dehydrogenase (NADP+) / methenyltetrahydrofolate cyclohydrolase: folD (LVJ78_01710).
5,10-Methenyltetrahydrofolate => 5,10-Methylenetetrahydrofolate. 5,10-Methylenetetrahydrofolate + NADP+ <=> 5,10-Methenyltetrahydrofolate + NADPH (R01220, EC 1.5.1.5). Catalysed by methylenetetrahydrofolate dehydrogenase (NADP+) / methenyltetrahydrofolate cyclohydrolase: folD.
5,10-Methylenetetrahydrofolate => 5-Methyltetrahydrofolate. 5-Methyltetrahydrofolate + NAD+ <=> 5,10-Methylenetetrahydrofolate + NADH + H+ (R07168, EC 1.5.1.54). Catalysed by methylenetetrahydrofolate reductase (NADH): metF (LVJ78_10295).
(S)-Malate <=> Pyruvate + CO2. (S)-Malate + NADP+ <=> Pyruvate + CO2 + NADPH + H+ (R00216, EC 1.1.1.40). Catalysed by malate dehydrogenase (oxaloacetate-decarboxylating)(NADP+): LVJ78_08550.
D-Ribose 5-phosphate <=> 5-Phospho-alpha-D-ribose 1-diphosphate. ATP + D-Ribose 5-phosphate <=> AMP + 5-Phospho-alpha-D-ribose 1-diphosphate (R01049, EC 2.7.6.1). Catalysed by ribose-phosphate pyrophosphokinase: LVJ78_05195.
Pyruvate => Acetyl-CoA. Pyruvate + CoA + NAD+ <=> Acetyl-CoA + CO2 + NADH + H+ (R00209, EC 1.2.1.104). Catalysed by pyruvate dehydrogenase E1 component: aceE (LVJ78_05150); dihydrolipoyl dehydrogenase: lpdA, LVJ78_06135; pyruvate dehydrogenase E2 component (dihydrolipoyllysine-residue acetyltransferase): aceF (LVJ78_05155).
2-Oxoglutarate => Succinyl-CoA. 2-Oxoglutarate + CoA + NAD+ <=> Succinyl-CoA + CO2 + NADH + H+ (R08549, EC 1.2.1.105). Catalysed by 2-oxoglutarate dehydrogenase E1 component: LVJ78_09495; dihydrolipoyl dehydrogenase: lpdA, LVJ78_06135; 2-oxoglutarate dehydrogenase E2 component (dihydrolipoamide succinyltransferase): odhB.
alpha-D-Glucose 6-phosphate <=> beta-D-Fructose 6-phosphate (R02740, EC 5.3.1.9). Catalysed by glucose-6-phosphate isomerase: pgi.
L-Serine => Ammonia + Pyruvate. L-Serine <=> Pyruvate + Ammonia (R00220, EC 4.3.1.17, 4.3.1.19). Catalysed by L-serine dehydratase: LVJ78_01820; threonine dehydratase: ilvA (LVJ78_06600).
Formate => CO2. Formate + NAD+ <=> H+ + CO2 + NADH (R00519, EC 1.17.1.9). Catalysed by formate dehydrogenase iron-sulfur subunit: fdxH (LVJ78_03930); formate dehydrogenase subunit gamma: LVJ78_03925.
D-Gluconic acid => 6-Phospho-D-gluconate. ATP + D-Gluconic acid <=> ADP + 6-Phospho-D-gluconate (R01737, EC 2.7.1.12). Catalysed by gluconokinase: LVJ78_10710.
Formaldehyde => Formate. S-Formylglutathione + H2O <=> Formate + Glutathione (R00527, EC 3.1.2.12). Catalysed by S-formylglutathione hydrolase: fghA (LVJ78_06790).
Formaldehyde => Formate. S-(Hydroxymethyl)glutathione + NAD+ <=> S-Formylglutathione + NADH + H+ (R06983, EC 1.1.1.284). Catalysed by S-(hydroxymethyl)glutathione dehydrogenase / alcohol dehydrogenase: LVJ78_07115.

The pathway described above: Carbon metabolism - Uruburuella suis
KEGG pathway usu01200
Class: Pathway map

[Modules complete in this genome]
Cysteine biosynthesis, serine => cysteine (M00021)
Citrate cycle, first carbon oxidation, oxaloacetate => 2-oxoglutarate (M00010)
Citrate cycle, second carbon oxidation, 2-oxoglutarate => oxaloacetate (M00011)
Glyoxylate cycle (M00012)
Glycolysis, core module involving three-carbon compounds (M00002)
Pentose phosphate pathway (Pentose phosphate cycle) (M00004)
PRPP biosynthesis, ribose-5P => PRPP (M00005)
Pentose phosphate pathway, oxidative phase, glucose-6P => ribulose-5P (M00006)
Pentose phosphate pathway, non-oxidative phase, fructose-6P => ribose-5P (M00007)
Entner-Doudoroff pathway, glucose-6P => glyceraldehyde-3P + pyruvate (M00008)
Citrate cycle (TCA cycle, Krebs cycle) (M00009)
Glycine cleavage system (M00621)
Phosphate acetyltransferase-acetate kinase pathway, acetyl-CoA => acetate (M00579)
CAM (Crassulacean acid metabolism), dark (M00168)
Pyruvate oxidation, pyruvate => acetyl-CoA (M00307)
Methylcitrate cycle (M00982)
